Model Exported from COBRA Toolbox (emilpaulitz/PCM): Galactose metabolism
Organism: an organism or community that the file does not name
12 reactions and 1 gene.

1. sucrose glucohydrolase, EC 3.2.1.10, 3.2.1.20, 3.2.1.26, 3.2.1.48
   H2O, water + Sucrose + 0.447731 prot_standard => Glucose + D-Fructose  (chloroplast)
   Note: Evidence and GPR from Uniprot or BRENDA

2. galactosylglycerol galactohydrolase, EC 3.2.1.22
   H2O, water + 3-beta-D-Galactosyl-sn-glycerol + 0.447731 prot_standard => Glycerol + D-Galactose  (chloroplast)
   Note: Evidence and GPR from Uniprot or BRENDA

3. D-galactose 1-epimerase;, EC 5.1.3.3
   D-Galactose + 0.447731 prot_standard => alpha-D-Galactose  (chloroplast)
   Note: Unclear enzyme, but required to connect metabolism

4. ATP:alpha-D-galactose 1-phosphotransferase, EC 2.7.1.6
   Adenosine 5-triphosphate + H+, proton + alpha-D-Galactose + 0.447731 prot_standard => Adenosine 5-diphosphate + alpha-D-Galactose 1-phosphate  (chloroplast)
   Note: Evidence and GPR from Uniprot or BRENDA

5. ATP:alpha-D-galactose 1-phosphotransferase (reversible), EC 2.7.1.6
   Adenosine 5-diphosphate + alpha-D-Galactose 1-phosphate + 0.447731 prot_standard => Adenosine 5-triphosphate + H+, proton + alpha-D-Galactose  (chloroplast)
   Note: Evidence and GPR from Uniprot or BRENDA

6. UTP:alpha-D-galactose-1-phosphate uridylyltransferase (reversible), EC 2.7.7.10, 2.7.7.64
   Diphosphate, Pyrophosphate + UDP-alpha-D-galactose + H+, proton + 0.447731 prot_standard => Uridine triphosphate + alpha-D-Galactose 1-phosphate  (chloroplast)
   Note: Evidence and GPR from Uniprot or BRENDA

7. UTP:alpha-D-galactose-1-phosphate uridylyltransferase, EC 2.7.7.10, 2.7.7.64
   Uridine triphosphate + alpha-D-Galactose 1-phosphate + 0.447731 prot_standard => Diphosphate, Pyrophosphate + UDP-alpha-D-galactose + H+, proton  (chloroplast)
   Note: Evidence and GPR from Uniprot or BRENDA

8. UDP-glucose:alpha-D-galactose-1-phosphate uridylyltransferase (reversible), EC 2.7.7.12
   UDP-alpha-D-galactose + 2 H+, proton + Glucose 1-phosphate + 0.447731 prot_standard => UDP-Glucose + alpha-D-Galactose 1-phosphate  (chloroplast)
   Note: Evidence and GPR from Uniprot or BRENDA

9. UDP-glucose:alpha-D-galactose-1-phosphate uridylyltransferase, EC 2.7.7.12
   UDP-Glucose + alpha-D-Galactose 1-phosphate + 0.447731 prot_standard => UDP-alpha-D-galactose + 2 H+, proton + Glucose 1-phosphate  (chloroplast)
   Note: Evidence and GPR from Uniprot or BRENDA

10. alpha-D-Glucose 1-phosphate 1,6-phosphomutase, EC 5.4.2.2
   2 H+, proton + Glucose 1-phosphate + 0.11664 prot_G01312 => alpha-D-Glucose 6-phosphate  (chloroplast)
   Genes: ATShahdara_5G50650

11. alpha-D-Glucose 1-phosphate 1,6-phosphomutase (reversible), EC 5.4.2.2
   alpha-D-Glucose 6-phosphate + 0.0395638 prot_G01312 => 2 H+, proton + Glucose 1-phosphate  (chloroplast)
   Genes: ATShahdara_5G50650

12. D-galactose 1-epimerase; (reversible), EC 5.1.3.3
   alpha-D-Galactose + 0.447731 prot_standard => D-Galactose  (chloroplast)
   Note: Unclear enzyme, but required to connect metabolism